AGORA 1.03 Clostridium sporogenes ATCC 15579: NAD metabolism
Organism: Clostridium sporogenes ATCC 15579
16 reactions and 10 genes.

- L-aspartate(1-) + H2O + O2 => Hydrogen peroxide + Ammonium + Oxaloacetate in the cytosol. L-aspartate oxidase (EC 1.4.3.16, 1.4.3.2), encoded by 6666666.58973.peg.3420.
- L-aspartate(1-) + Fumarate => H+ + Iminoaspartate + Succinate in the cytosol. L-aspartate oxidase (EC 1.5.99), no gene assigned.
- Dihydroxyacetone phosphate + Iminoaspartate => 2 H2O + phosphate + quinolinate(2-) in the cytosol. quinolinate synthase (EC 2.5.1.72), encoded by 6666666.58973.peg.3419.
- 2 H+ + 5-Phospho-alpha-D-ribose 1-diphosphate + quinolinate(2-) => CO2 + Nicotinate D-ribonucleotide + Diphosphate in the cytosol. Nicotinate-Nucleotide Diphosphorylase (Carboxylating) (EC 2.4.2.19), encoded by 6666666.58973.peg.3421.
- ATP + H+ + Nicotinate D-ribonucleotide => Deamino-NAD+ + Diphosphate in the cytosol. Nicotinate-Nucleotide Adenylyltransferase (EC 2.7.7.1, 2.7.7.18), encoded by 6666666.58973.peg.1947.
- ATP + Deamino-NAD+ + Ammonium => AMP + H+ + NAD+ + Diphosphate in the cytosol. NAD synthase (nh3) (EC 6.3.1.5, 6.3.5.1), encoded by 6666666.58973.peg.1151.
- ATP + Deamino-NAD+ + L-glutamine + H2O => AMP + L-glutamate(1-) + H+ + NAD+ + Diphosphate in the cytosol. NAD Synthase (Glutamine-Hydrolysing) (EC 6.3.5.1), encoded by 6666666.58973.peg.1151.
- 5,6-Dimethylbenzimidazole + Nicotinate D-ribonucleotide => N1-(5-Phospho-alpha-D-ribosyl)-5,6-dimethylbenzimidazole + H+ + Nicotinate in the cytosol. Nicotinate-nucleotide dimethylbenzimidazole phosphoribosyltransferase (EC 2.4.2.21), no gene assigned.
- H+ + Nicotinate + 5-Phospho-alpha-D-ribose 1-diphosphate => Nicotinate D-ribonucleotide + Diphosphate in the cytosol. NAPRTase (EC 2.4.2.11), encoded by 6666666.58973.peg.3458.
- H+ + Nicotinate + alpha-D-Ribose 1-phosphate <=> Nicotinate D-ribonucleoside + phosphate in the cytosol. nucleotide phosphatase (EC 2.4.2.1), encoded by 6666666.58973.peg.3050.
- L-aspartate(1-) + O2 => Hydrogen peroxide + H+ + Iminoaspartate in the cytosol. L-aspartate oxidase (EC 1.4.3.16), encoded by 6666666.58973.peg.3420.
- L-aspartate(1-) + FMN => Reduced FMN + H+ + Iminoaspartate in the cytosol. L-aspartate oxidase, encoded by 6666666.58973.peg.2116.
- ATP + NAD+ => ADP + H+ + NADP+ in the cytosol. NAD Kinase (EC 2.7.1.23), encoded by 6666666.58973.peg.3033.
- dTTP + NAD+ => dTDP + H+ + NADP+ in the cytosol. NAD kinase (dTTP) (EC 2.7.1.23), encoded by 6666666.58973.peg.3033.
- phosphate + N-Ribosylnicotinamide <=> H+ + Nicotinamide + alpha-D-Ribose 1-phosphate in the cytosol. Purine-Nucleoside Phosphorylase (EC 2.4.2, 2.4.2.1), encoded by 6666666.58973.peg.3050.
- H2O + Nicotinamide => Nicotinate + Ammonium in the cytosol. nicotinamidase (EC 3.5.1.19), encoded by 6666666.58973.peg.3779.